fatty acid beta-oxidation II (peroxisome) in Corynebacterium durum F0235
Subsystem of 1035195.3 (emmamglass/ProbioticsAndWomensHealth), a genome-scale metabolic model of Corynebacterium durum F0235. It holds 3 reactions and 2 genes.
The model file names no subsystems; reactions are grouped by the subsystem or pathway that their identifiers have in BiGG, VMH, KEGG or MetaCyc, so a group may be only a fragment of its pathway.
Gene identifiers with a prefix, such as fnu:FN1424, appear to be sequence matches in KEGG and can belong to other species.

- Hexanoyl-CoA + O2 -> (2E)-Hexenoyl-CoA + H2O2 in the cytosol. Acyl-Coa Oxidase (EC 1.3.3.6), encoded by fnu:FN1424 or svt:SVTN_05145.
- O2 + Myristoyl-CoA -> H2O2 + (2E)-Tetradecenoyl-CoA in the cytosol. Acyl-Coa Oxidase (EC 1.3.3.6), encoded by svt:SVTN_05145.
- O2 + Palmitoyl-CoA -> H2O2 + (2E)-Hexadecenoyl-CoA in the cytosol. Acyl-Coa Oxidase (EC 1.3.3.6), encoded by svt:SVTN_05145.

Genes: fnu:FN1424, svt:SVTN_05145